Pathway: Metabolic pathways - Nocardioides anomalus (part 6 of 8)
KEGG pathway nano01100
Organism: Nocardioides anomalus (Prokaryotes > Bacteria > Actinomycetota > Nocardioides)
Genes are placed on KEGG's reference pathway by orthology. The organism may not use every step.
Only part of this genome's gene assignments is listed here.

## Further reactions
L-Cystine <=> Thiocysteine. L-Cystine + H2O <=> Pyruvate + Ammonia + Thiocysteine (R02408, EC 4.4.1.13). Catalysed by cysteine-S-conjugate beta-lyase: G5V58_22180.
D-Alanine <=> D-Alanyl-D-alanine. ATP + 2 D-Alanine <=> ADP + Orthophosphate + D-Alanyl-D-alanine (R01150, EC 6.3.2.4). Catalysed by D-alanine-D-alanine ligase: G5V58_05645, G5V58_05650, G5V58_22165.
Pyruvate <=> Mercaptopyruvate. Mercaptopyruvate + Thioredoxin <=> Hydrogen sulfide + Pyruvate + Thioredoxin disulfide (R03105, EC 2.8.1.2). Catalysed by thiosulfate/3-mercaptopyruvate sulfurtransferase: G5V58_08840, G5V58_19515.
L-Cysteine + [Enzyme]-cysteine <=> [Enzyme]-S-sulfanylcysteine. [Enzyme]-cysteine + L-Cysteine <=> [Enzyme]-S-sulfanylcysteine + L-Alanine (R07460, EC 2.8.1.7). Catalysed by cysteine desulfurase: G5V58_05075, G5V58_06705.
Phosphoenolpyruvate <=> Pyruvate. Nucleoside triphosphate + Pyruvate <=> NDP + Phosphoenolpyruvate (R02320, EC 2.7.1.40). Catalysed by pyruvate kinase: pyk.
Phosphoenolpyruvate <=> Enolpyruvoyl-2-diphospho-5'-guanosine. Phosphoenolpyruvate + GTP <=> Enolpyruvoyl-2-diphospho-5'-guanosine + Diphosphate (R12646, EC 2.7.7.105). Catalysed by 2-phospho-L-lactate/phosphoenolpyruvate guanylyltransferase: cofC.
Enolpyruvoyl-2-diphospho-5'-guanosine <=> Dehydro coenzyme F420-0. Enolpyruvoyl-2-diphospho-5'-guanosine + 7,8-Didemethyl-8-hydroxy-5-deazariboflavin <=> GMP + Dehydro coenzyme F420-0 (R12648, EC 2.7.8.28). Catalysed by LPPG:FO 2-phospho-L-lactate transferase: G5V58_15765.
Oxaloacetate <=> L-Aspartate. L-Aspartate + H2O + Oxygen <=> Oxaloacetate + Ammonia + Hydrogen peroxide (R00357, EC 1.4.3.16). Catalysed by L-aspartate oxidase: G5V58_20200.
2-Oxoglutarate <=> Succinyl-CoA. 2-Oxoglutarate + CoA + NAD+ <=> Succinyl-CoA + CO2 + NADH + H+ (R08549, EC 1.2.1.105). Catalysed by dihydrolipoyl dehydrogenase: lpdA; multifunctional 2-oxoglutarate metabolism enzyme: G5V58_14730.
D-Glutamate <=> D-Glutamine. D-Glutamine + H2O <=> D-Glutamate + Ammonia (R01579, EC 3.5.1.2). Catalysed by phosphoribosylformylglycinamidine synthase subunit PurQ / glutaminase: purQ.
Lanosterol <=> 4,4-Dimethyl-5alpha-cholesta-8,14,24-trien-3beta-ol. Lanosterol + 6 Reduced ferredoxin + 6 H+ + 3 Oxygen <=> 4,4-Dimethyl-5alpha-cholesta-8,14,24-trien-3beta-ol + Formate + 6 Oxidized ferredoxin + 4 H2O (R12323, EC 1.14.15.36). Catalysed by sterol 14alpha-demethylase: G5V58_09230.
Succinate semialdehyde <=> 2,4-Dihydroxyhept-2-enedioate. Succinate semialdehyde + Pyruvate <=> 2,4-Dihydroxyhept-2-enedioate (R01647, EC 4.1.2.52). Catalysed by 4-hydroxy-2-oxoheptanedioate aldolase: G5V58_10820.
2-Methylpropanoyl-CoA <=> 2-Methylprop-2-enoyl-CoA. 2-Methylpropanoyl-CoA + Acceptor <=> 2-Methylprop-2-enoyl-CoA + Reduced acceptor (R02661, EC 1.3.8.5, 1.3.8.7). Catalysed by acyl-CoA dehydrogenase: G5V58_02175, G5V58_02330, G5V58_03215, G5V58_04880, G5V58_10700, G5V58_19010, G5V58_19105, G5V58_21885; short-chain 2-methylacyl-CoA dehydrogenase: G5V58_16030.
2-Methylprop-2-enoyl-CoA <=> (S)-3-Hydroxyisobutyryl-CoA. 2-Methylprop-2-enoyl-CoA + H2O <=> (S)-3-Hydroxyisobutyryl-CoA (R04224, EC 4.2.1.17). Catalysed by enoyl-CoA hydratase: G5V58_14230, G5V58_15160.
(S)-3-Hydroxyisobutyrate <=> (S)-Methylmalonate semialdehyde. (S)-3-Hydroxyisobutyrate + NAD+ <=> (S)-Methylmalonate semialdehyde + NADH + H+ (R05066, EC 1.1.1.31). Catalysed by 3-hydroxyisobutyrate dehydrogenase: G5V58_23380.
(S)-Methylmalonate semialdehyde <=> Propanoyl-CoA. (S)-Methylmalonate semialdehyde + CoA + NAD+ <=> Propanoyl-CoA + CO2 + NADH + H+ (R00935, EC 1.2.1.27). Catalysed by malonate-semialdehyde dehydrogenase (acetylating) / methylmalonate-semialdehyde dehydrogenase: G5V58_05130.
(S)-Methylmalonate semialdehyde <=> Methylmalonate. (S)-Methylmalonate semialdehyde + NAD+ + H2O <=> Methylmalonate + NADH + H+ (R03869, EC 1.2.1.3). Catalysed by aldehyde dehydrogenase (NAD+): G5V58_02705, G5V58_09245, G5V58_16190.
(S)-Methylmalonate semialdehyde <=> L-3-Aminoisobutanoate. L-3-Aminoisobutanoate + 2-Oxoglutarate <=> (S)-Methylmalonate semialdehyde + L-Glutamate (R04188, EC 2.6.1.22). Catalysed by 4-aminobutyrate aminotransferase / (S)-3-amino-2-methylpropionate transaminase / 5-aminovalerate transaminase: gabT.
2-Methylpropanoyl-CoA <=> [Dihydrolipoyllysine-residue (2-methylpropanoyl)transferase] S-(2-methylpropanoyl)dihydrolipoyllysine. 2-Methylpropanoyl-CoA + Enzyme N6-(dihydrolipoyl)lysine <=> CoA + [Dihydrolipoyllysine-residue (2-methylpropanoyl)transferase] S-(2-methylpropanoyl)dihydrolipoyllysine (R02662, EC 2.3.1.168). Catalysed by 2-oxoisovalerate dehydrogenase E2 component (dihydrolipoyl transacylase): G5V58_23815.
Phenylpyruvate <=> 2-Hydroxyphenylacetate. Phenylpyruvate + Oxygen <=> 2-Hydroxyphenylacetate + CO2 (R01372, EC 1.13.11.27). Catalysed by 4-hydroxyphenylpyruvate dioxygenase: hppD.
2-Phenylacetamide <=> Phenylacetic acid. 2-Phenylacetamide + H2O <=> Phenylacetic acid + Ammonia (R02540, EC 3.5.1.4). Catalysed by amidase: G5V58_00075, G5V58_05440, G5V58_11535, G5V58_15365, G5V58_23995.
Benzene-1,2,4-triol <=> 2-Maleylacetate. Benzene-1,2,4-triol + Oxygen <=> 2-Maleylacetate (R03891, EC 1.13.11.37). Catalysed by hydroxyquinol 1,2-dioxygenase: G5V58_19730, G5V58_21965.
Benzene-1,2,4-triol <=> 3-Hydroxy-cis,cis-muconate. Benzene-1,2,4-triol + Oxygen <=> 3-Hydroxy-cis,cis-muconate (R04061, EC 1.13.11.37). Catalysed by hydroxyquinol 1,2-dioxygenase: G5V58_19730, G5V58_21965.
Maleylpyruvate <=> 3-Fumarylpyruvate (R03868, EC 5.2.1.4). Catalysed by maleylpyruvate isomerase: G5V58_10160.
L-Phenylalanine <=> 2-Phenylacetamide. L-Phenylalanine + Oxygen <=> 2-Phenylacetamide + CO2 (R00698, EC 1.11.1.21). Catalysed by catalase-peroxidase: katG (G5V58_10750).
(S)-4-Hydroxymandelate <=> 4-Hydroxyphenylglyoxylate. (S)-4-Hydroxymandelate + Oxygen <=> 4-Hydroxyphenylglyoxylate + Hydrogen peroxide (R06633, EC 1.1.3.46). Catalysed by 4-hydroxymandelate oxidase: G5V58_08260.
Mandelonitrile <=> Prunasin. Prunasin + H2O <=> Mandelonitrile + D-Glucose (R02558, EC 3.2.1.21). Catalysed by beta-glucosidase: G5V58_01750, G5V58_05825; beta-glucosidase: G5V58_18485, G5V58_22225.
Prunasin <=> Amygdalin. Prunasin + D-Glucose <=> Amygdalin + H2O (R02985, EC 3.2.1.21). Catalysed by beta-glucosidase: G5V58_01750, G5V58_05825; beta-glucosidase: G5V58_18485, G5V58_22225.
Quercetin <=> Isoquercitrin. Isoquercitrin + H2O <=> Quercetin + beta-D-Glucose (R13065, EC 3.2.1.21). Catalysed by beta-glucosidase: G5V58_01750, G5V58_05825; beta-glucosidase: G5V58_18485, G5V58_22225.
4-Coumaryl alcohol <=> p-Hydroxyphenyl lignin (R04007, EC 1.11.1.21). Catalysed by catalase-peroxidase: katG.
Coniferyl alcohol <=> Guaiacyl lignin (R02596, EC 1.11.1.21). Catalysed by catalase-peroxidase: katG.
Sinapyl alcohol <=> Syringyl lignin (R03919, EC 1.11.1.21). Catalysed by catalase-peroxidase: katG.
Itaconate <=> Itaconyl-CoA. ATP + Itaconate + CoA <=> ADP + Orthophosphate + Itaconyl-CoA (R02404, EC 6.2.1.5). Catalysed by succinyl-CoA synthetase alpha subunit: sucD; succinyl-CoA synthetase beta subunit: sucC.
D-Fructose 6-phosphate <=> D-Fructose 1,6-bisphosphate. Diphosphate + D-Fructose 6-phosphate <=> Orthophosphate + D-Fructose 1,6-bisphosphate (R00764, EC 2.7.1.90). Catalysed by ATP-dependent phosphofructokinase / diphosphate-dependent phosphofructokinase: G5V58_06995.
D-Ribulose 5-phosphate <=> D-Ribulose. ATP + D-Ribulose <=> ADP + D-Ribulose 5-phosphate (R01526, EC 2.7.1.16). Catalysed by L-ribulokinase: araB (G5V58_11745).
GTP <=> Guanosine 3'-diphosphate 5'-triphosphate. ATP + GTP <=> AMP + Guanosine 3'-diphosphate 5'-triphosphate (R00429, EC 2.7.6.5). Catalysed by GTP diphosphokinase / guanosine-3',5'-bis(diphosphate) 3'-diphosphatase: G5V58_12785.
Guanosine 3'-diphosphate 5'-triphosphate <=> Guanosine 3',5'-bis(diphosphate). Guanosine 3'-diphosphate 5'-triphosphate + H2O <=> Guanosine 3',5'-bis(diphosphate) + Orthophosphate (R03409, EC 3.6.1.11, 3.6.1.40). Catalysed by exopolyphosphatase / guanosine-5'-triphosphate,3'-diphosphate pyrophosphatase: G5V58_17775, G5V58_20070.
Guanosine 3',5'-bis(diphosphate) <=> GDP. Guanosine 3',5'-bis(diphosphate) + H2O <=> GDP + Diphosphate (R00336, EC 3.1.7.2). Catalysed by GTP diphosphokinase / guanosine-3',5'-bis(diphosphate) 3'-diphosphatase: G5V58_12785.
GDP <=> GTP. GTP + Pyruvate <=> GDP + Phosphoenolpyruvate (R00430, EC 2.7.1.40). Catalysed by pyruvate kinase: pyk.
GTP <=> 3',5'-Cyclic GMP. GTP <=> 3',5'-Cyclic GMP + Diphosphate (R00434, EC 4.6.1.1). Catalysed by adenylate cyclase: G5V58_15975, G5V58_21590, G5V58_23520.
Guanine <=> GMP. GMP + Diphosphate <=> Guanine + 5-Phospho-alpha-D-ribose 1-diphosphate (R01229, EC 2.4.2.8). Catalysed by hypoxanthine phosphoribosyltransferase: hpt (G5V58_20385).
Xanthine <=> Xanthosine 5'-phosphate. Xanthosine 5'-phosphate + Diphosphate <=> Xanthine + 5-Phospho-alpha-D-ribose 1-diphosphate (R02142, EC 2.4.2.8). Catalysed by hypoxanthine phosphoribosyltransferase: hpt.
Xanthosine 5'-phosphate <=> Xanthosine. Xanthosine 5'-phosphate + H2O <=> Xanthosine + Orthophosphate (R02719, EC 3.1.3.5). Catalysed by 5'-nucleotidase: G5V58_11485, G5V58_13205; 5'-nucleotidase: G5V58_08500.
Xanthosine <=> Xanthine. Xanthosine + Orthophosphate <=> Xanthine + alpha-D-Ribose 1-phosphate (R02297, EC 2.4.2.1). Catalysed by purine-nucleoside phosphorylase: G5V58_16125; purine-nucleoside phosphorylase: deoD.
dGTP <=> dGMP. dGTP + H2O <=> dGMP + Diphosphate (R01855, EC 3.6.1.-). Catalysed by XTP/dITP diphosphohydrolase: rdgB (G5V58_03530).
dGTP <=> Deoxyguanosine. dGTP + H2O <=> Deoxyguanosine + Triphosphate (R01856, EC 3.1.5.1). Catalysed by dGTPase: G5V58_08190.
Deoxyguanosine <=> dGMP. dGMP + H2O <=> Deoxyguanosine + Orthophosphate (R01968, EC 3.1.3.5). Catalysed by 5'-nucleotidase: G5V58_11485, G5V58_13205; 5'-nucleotidase: G5V58_08500.
Deoxyguanosine <=> Guanine. Deoxyguanosine + Orthophosphate <=> Guanine + 2-Deoxy-D-ribose 1-phosphate (R01969, EC 2.4.2.1). Catalysed by purine-nucleoside phosphorylase: G5V58_16125; purine-nucleoside phosphorylase: deoD.
Dihydrofolate <=> Folate. Dihydrofolate + NAD+ <=> Folate + NADH + H+ (R02235, EC 1.5.1.3). Catalysed by dihydrofolate reductase: G5V58_13245.
Folate <=> Tetrahydrofolate. Tetrahydrofolate + 2 NAD+ <=> Folate + 2 NADH + 2 H+ (R00937, EC 1.5.1.3). Catalysed by dihydrofolate reductase: G5V58_13245.
Tetrahydrofolate <=> 10-Formyltetrahydrofolate. 10-Formyltetrahydrofolate + H2O <=> Formate + Tetrahydrofolate (R00944, EC 3.5.1.10). Catalysed by formyltetrahydrofolate deformylase: purU (G5V58_23215).
Folinic acid <=> 5,10-Methenyltetrahydrofolate. ATP + Folinic acid + H+ <=> ADP + Orthophosphate + 5,10-Methenyltetrahydrofolate (R02301, EC 6.3.3.2). Catalysed by 5-formyltetrahydrofolate cyclo-ligase: G5V58_00635.
Tetrahydrofolate <=> 10-Formyltetrahydrofolate. L-Methionyl-tRNA + 10-Formyltetrahydrofolate <=> Tetrahydrofolate + N-Formylmethionyl-tRNA (R03940, EC 2.1.2.9). Catalysed by methionyl-tRNA formyltransferase: G5V58_12455.
Folate <=> Tetrahydrofolate. Tetrahydrofolate + 2 NADP+ <=> Folate + 2 NADPH + 2 H+ (R00940, EC 1.5.1.3). Catalysed by dihydrofolate reductase: G5V58_13245.
Dihydrofolate <=> Folate. Dihydrofolate + NADP+ <=> Folate + NADPH + H+ (R02236, EC 1.5.1.3). Catalysed by dihydrofolate reductase: G5V58_13245.
L-Methionine <=> Methanethiol. O-Acetyl-L-homoserine + Methanethiol <=> L-Methionine + Acetate (R00651, EC 2.5.1.49). Catalysed by O-acetylhomoserine (thiol)-lyase: G5V58_14105.
Thiosulfate <=> Sulfite. Thiosulfate + Cyanide ion <=> Sulfite + Thiocyanate (R01931, EC 2.8.1.1). Catalysed by thiosulfate/3-mercaptopyruvate sulfurtransferase: G5V58_08840, G5V58_19515.
Adenylyl sulfate <=> P1,P4-Bis(5'-adenosyl)tetraphosphate. Adenylyl sulfate + ATP <=> Sulfate + P1,P4-Bis(5'-adenosyl)tetraphosphate (R01618, EC 2.7.7.53). Catalysed by ATP adenylyltransferase: G5V58_12880.
AMP <=> Adenosine. ATP + Adenosine <=> ADP + AMP (R00185, EC 2.7.1.20). Catalysed by adenosine kinase: G5V58_06695.
Adenosine <=> Adenine. Adenosine + Orthophosphate <=> Adenine + alpha-D-Ribose 1-phosphate (R01561, EC 2.4.2.1). Catalysed by purine-nucleoside phosphorylase: G5V58_16125; purine-nucleoside phosphorylase: deoD; purine-nucleoside/S-methyl-5'-thioadenosine phosphorylase / adenosine deaminase: G5V58_07210.
AMP <=> Adenine. AMP + Diphosphate <=> Adenine + 5-Phospho-alpha-D-ribose 1-diphosphate (R00190, EC 2.4.2.7). Catalysed by adenine phosphoribosyltransferase: G5V58_12790.
P1,P4-Bis(5'-adenosyl)tetraphosphate <=> ADP. ADP + ATP <=> Orthophosphate + P1,P4-Bis(5'-adenosyl)tetraphosphate (R00126, EC 2.7.7.53). Catalysed by ATP adenylyltransferase: G5V58_12880.
ATP <=> 3',5'-Cyclic AMP. ATP <=> 3',5'-Cyclic AMP + Diphosphate (R00089, EC 4.6.1.1). Catalysed by adenylate cyclase: G5V58_15975, G5V58_21590, G5V58_23520.
3',5'-Cyclic AMP <=> AMP. 3',5'-Cyclic AMP + H2O <=> AMP (R00191, EC 3.1.4.53). Catalysed by 3',5'-cyclic-AMP phosphodiesterase: G5V58_02590, G5V58_25525.
dATP <=> dADP. dATP + Pyruvate <=> dADP + Phosphoenolpyruvate (R01138, EC 2.7.1.40). Catalysed by pyruvate kinase: pyk.
dADP <=> dAMP. ATP + dAMP <=> ADP + dADP (R01547, EC 2.7.4.3). Catalysed by adenylate kinase: G5V58_02160.
dAMP <=> Deoxyadenosine. dAMP + H2O <=> Deoxyadenosine + Orthophosphate (R02088, EC 3.1.3.5). Catalysed by 5'-nucleotidase: G5V58_11485, G5V58_13205; 5'-nucleotidase: G5V58_08500.
Deoxyadenosine <=> Deoxyinosine. Deoxyadenosine + H2O <=> Deoxyinosine + Ammonia (R02556, EC 3.5.4.4). Catalysed by adenosine deaminase: G5V58_00120, G5V58_16230.
Deoxyadenosine <=> Adenine. Deoxyadenosine + Orthophosphate <=> Adenine + 2-Deoxy-D-ribose 1-phosphate (R02557, EC 2.4.2.1). Catalysed by purine-nucleoside phosphorylase: G5V58_16125; purine-nucleoside phosphorylase: deoD.
Methanesulfonic acid <=> Sulfite. Methanesulfonic acid + Reduced FMN + Oxygen <=> FMN + Sulfite + H2O + Formaldehyde (R10206, EC 1.14.14.34, 1.14.14.5). Catalysed by FMN reductase: G5V58_01400, G5V58_13750; alkanesulfonate monooxygenase: G5V58_01395, G5V58_12345.
Methanethiol <=> Dimethyl sulfide. S-Adenosyl-L-methionine + Methanethiol <=> S-Adenosyl-L-homocysteine + Dimethyl sulfide (R11546, EC 2.1.1.334). Catalysed by methanethiol S-methyltransferase: G5V58_00045.
Cob(I)yrinate a,c diamide <=> Adenosyl cobyrinate a,c diamide. Cob(I)yrinate a,c diamide + ATP <=> Adenosyl cobyrinate a,c diamide + Triphosphate (R05220, EC 2.5.1.17). Catalysed by cob(I)alamin adenosyltransferase: G5V58_14525; cob(I)alamin adenosyltransferase: cobO.
1-(5'-Phosphoribosyl)-5-amino-4-imidazolecarboxamide <=> 5-Amino-4-imidazolecarboxyamide. 1-(5'-Phosphoribosyl)-5-amino-4-imidazolecarboxamide + Diphosphate <=> 5-Amino-4-imidazolecarboxyamide + 5-Phospho-alpha-D-ribose 1-diphosphate (R04378, EC 2.4.2.7). Catalysed by adenine phosphoribosyltransferase: G5V58_12790.
Hypoxanthine <=> Adenine. Adenine + H2O <=> Hypoxanthine + Ammonia (R01244, EC 3.5.4.2). Catalysed by adenine deaminase: G5V58_15445.
Hypoxanthine <=> Deoxyinosine. Deoxyinosine + Orthophosphate <=> Hypoxanthine + 2-Deoxy-D-ribose 1-phosphate (R02748, EC 2.4.2.1). Catalysed by purine-nucleoside phosphorylase: G5V58_16125; purine-nucleoside phosphorylase: deoD.
IMP <=> Hypoxanthine. IMP + Diphosphate <=> Hypoxanthine + 5-Phospho-alpha-D-ribose 1-diphosphate (R01132, EC 2.4.2.8). Catalysed by hypoxanthine phosphoribosyltransferase: hpt.
IMP <=> GMP. IMP + Ammonia + NADP+ <=> GMP + NADPH + H+ (R01134, EC 1.7.1.7). Catalysed by GMP reductase: G5V58_10740.
Dimethylallyl diphosphate <=> tRNA containing 6-isopentenyladenosine. Dimethylallyl diphosphate + tRNA adenine <=> Diphosphate + tRNA containing 6-isopentenyladenosine (R01122, EC 2.5.1.75). Catalysed by tRNA dimethylallyltransferase: miaA (G5V58_00840).
3-Methyl-2-oxobutanoic acid <=> L-Valine. L-Valine + H2O + NAD+ <=> 3-Methyl-2-oxobutanoic acid + Ammonia + NADH + H+ (R01434, EC 1.4.1.23). Catalysed by valine dehydrogenase (NAD+): G5V58_24920.
3-Methyl-2-oxobutanoic acid <=> [Dihydrolipoyllysine-residue (2-methylpropanoyl)transferase] S-(2-methylpropanoyl)dihydrolipoyllysine. 3-Methyl-2-oxobutanoic acid + Enzyme N6-(lipoyl)lysine <=> [Dihydrolipoyllysine-residue (2-methylpropanoyl)transferase] S-(2-methylpropanoyl)dihydrolipoyllysine + CO2 (R01701, EC 1.2.4.4). Catalysed by 2-oxoisovalerate dehydrogenase E1 component subunit alpha: pdhA; 2-oxoisovalerate dehydrogenase E1 component subunit beta: G5V58_23810.
2-Oxobutanoate <=> 2-(alpha-Hydroxypropyl)thiamine diphosphate. 2-Oxobutanoate + Thiamin diphosphate <=> 2-(alpha-Hydroxypropyl)thiamine diphosphate + CO2 (R10996, EC 1.2.4.4). Catalysed by 2-oxoisovalerate dehydrogenase E1 component subunit alpha: pdhA; 2-oxoisovalerate dehydrogenase E1 component subunit beta: G5V58_23810.
2-(alpha-Hydroxypropyl)thiamine diphosphate <=> Enzyme N6-(S-propyldihydrolipoyl)lysine. 2-(alpha-Hydroxypropyl)thiamine diphosphate + Enzyme N6-(lipoyl)lysine <=> Enzyme N6-(S-propyldihydrolipoyl)lysine + Thiamin diphosphate (R10997, EC 1.2.4.4). Catalysed by 2-oxoisovalerate dehydrogenase E1 component subunit alpha: pdhA; 2-oxoisovalerate dehydrogenase E1 component subunit beta: G5V58_23810.
(S)-3-Methyl-2-oxopentanoic acid <=> [Dihydrolipoyllysine-residue (2-methylpropanoyl)transferase] S-(2-methylbutanoyl)dihydrolipoyllysine. (S)-3-Methyl-2-oxopentanoic acid + Enzyme N6-(lipoyl)lysine <=> [Dihydrolipoyllysine-residue (2-methylpropanoyl)transferase] S-(2-methylbutanoyl)dihydrolipoyllysine + CO2 (R04225, EC 1.2.4.4). Catalysed by 2-oxoisovalerate dehydrogenase E1 component subunit alpha: pdhA; 2-oxoisovalerate dehydrogenase E1 component subunit beta: G5V58_23810.
(S)-2-Methylbutanoyl-CoA <=> [Dihydrolipoyllysine-residue (2-methylpropanoyl)transferase] S-(2-methylbutanoyl)dihydrolipoyllysine. (S)-2-Methylbutanoyl-CoA + Enzyme N6-(dihydrolipoyl)lysine <=> CoA + [Dihydrolipoyllysine-residue (2-methylpropanoyl)transferase] S-(2-methylbutanoyl)dihydrolipoyllysine (R03174, EC 2.3.1.168). Catalysed by 2-oxoisovalerate dehydrogenase E2 component (dihydrolipoyl transacylase): G5V58_23815.
alpha-D-Glucose <=> D-Fructose (R00878, EC 5.3.1.5). Catalysed by xylose isomerase: G5V58_03005, G5V58_04380.
D-Fructose <=> D-Fructose 6-phosphate. ATP + D-Fructose <=> ADP + D-Fructose 6-phosphate (R00760, EC 2.7.1.4). Catalysed by fructokinase: G5V58_02265.
D-Fructose 1-phosphate <=> Glycerone phosphate. D-Fructose 1-phosphate <=> Glycerone phosphate + D-Glyceraldehyde (R02568, EC 4.1.2.13). Catalysed by fructose-bisphosphate aldolase, class II: fbaA.
D-Fructose 1-phosphate <=> D-Fructose 1,6-bisphosphate. ATP + D-Fructose 1-phosphate <=> ADP + D-Fructose 1,6-bisphosphate (R13203, EC 2.7.1.56). Catalysed by 1-phosphofructokinase: G5V58_06340.
D-Fructose <=> D-Fructose 1-phosphate. Protein N(pi)-phospho-L-histidine + D-Fructose <=> Protein histidine + D-Fructose 1-phosphate (R03232, EC 2.7.1.202). Catalysed by fructose PTS system EIIA component: G5V58_06310.
alpha-D-Glucose <=> beta-D-Glucose (R01602, EC 5.1.3.3). Catalysed by aldose 1-epimerase: G5V58_03035, G5V58_12365.
beta-D-Glucose <=> beta-D-Glucose 6-phosphate. ATP + beta-D-Glucose <=> ADP + beta-D-Glucose 6-phosphate (R01600, EC 2.7.1.2). Catalysed by glucokinase: G5V58_06925, G5V58_06930, G5V58_11925, G5V58_23945.
beta-D-Glucose <=> beta-D-Glucose 6-phosphate. Polyphosphate + beta-D-Glucose <=> Polyphosphate + beta-D-Glucose 6-phosphate (R02187, EC 2.7.1.63). Catalysed by polyphosphate glucokinase: G5V58_23115.
alpha-D-Glucose <=> Dextrin. Dextrin + H2O <=> D-Glucose + Dextrin (R01791, EC 3.2.1.3). Catalysed by glucoamylase: G5V58_01045.
CMP <=> Cytidine. CMP + H2O <=> Cytidine + Orthophosphate (R00511, EC 3.1.3.5). Catalysed by 5'-nucleotidase: G5V58_11485, G5V58_13205; 5'-nucleotidase: G5V58_08500.
Cytidine <=> Uridine. Cytidine + H2O <=> Uridine + Ammonia (R01878, EC 3.5.4.5). Catalysed by cytidine deaminase: G5V58_07755, G5V58_16255.
Barbiturate <=> 3-Oxo-3-ureidopropanoate. Barbiturate + H2O <=> 3-Oxo-3-ureidopropanoate (R02139, EC 3.5.2.1). Catalysed by barbiturase: G5V58_15295.
Uracil <=> Pseudouridine 5'-phosphate. Uracil + D-Ribose 5-phosphate <=> Pseudouridine 5'-phosphate + H2O (R01055, EC 4.2.1.70). Catalysed by pseudouridylate synthase: G5V58_24560.
CMP <=> Cytidine. ATP + Cytidine <=> ADP + CMP (R00513, EC 2.7.1.48). Catalysed by uridine kinase: G5V58_16210.
CMP <=> Cytidine. UTP + Cytidine <=> UDP + CMP (R00516). Catalysed by uridine kinase: G5V58_16210.
CMP <=> Cytidine. GTP + Cytidine <=> GDP + CMP (R00517, EC 2.7.1.48). Catalysed by uridine kinase: G5V58_16210.
CMP <=> Cytidine. dATP + Cytidine <=> dADP + CMP (R01548). Catalysed by uridine kinase: G5V58_16210.
CMP <=> Cytidine. dGTP + Cytidine <=> dGDP + CMP (R02091). Catalysed by uridine kinase: G5V58_16210.
CMP <=> Cytidine. dCTP + Cytidine <=> dCDP + CMP (R02371). Catalysed by uridine kinase: G5V58_16210.
CMP <=> Cytidine. dUTP + Cytidine <=> dUDP + CMP (R02372). Catalysed by uridine kinase: G5V58_16210.
CDP <=> CMP. ATP + CMP <=> ADP + CDP (R00512, EC 2.7.4.25). Catalysed by CMP/dCMP kinase: G5V58_12030.
dCTP <=> dUTP. dCTP + H2O <=> dUTP + Ammonia (R02325, EC 3.5.4.13). Catalysed by dCTP deaminase: G5V58_24150.
dUDP <=> dUMP. ATP + dUMP <=> ADP + dUDP (R02098, EC 2.7.4.9). Catalysed by dTMP kinase: tmk.
L-Lysine <=> (3S)-3,6-Diaminohexanoate (R00461, EC 5.4.3.2). Catalysed by lysine 2,3-aminomutase: G5V58_11075.
(3S)-3,6-Diaminohexanoate <=> (3S,5S)-3,5-Diaminohexanoate (R03275, EC 5.4.3.3). Catalysed by beta-lysine 5,6-aminomutase alpha subunit: G5V58_11085; beta-lysine 5,6-aminomutase beta subunit: G5V58_11090.
(3S,5S)-3,5-Diaminohexanoate <=> (S)-5-Amino-3-oxohexanoic acid. (3S,5S)-3,5-Diaminohexanoate + H2O + NAD+ <=> (S)-5-Amino-3-oxohexanoic acid + Ammonia + NADH + H+ (R03349, EC 1.4.1.11). Catalysed by L-erythro-3,5-diaminohexanoate dehydrogenase: G5V58_11080.
(S)-5-Amino-3-oxohexanoic acid <=> L-3-Aminobutyryl-CoA. (S)-5-Amino-3-oxohexanoic acid + Acetyl-CoA <=> L-3-Aminobutyryl-CoA + Acetoacetate (R10564, EC 2.3.1.247). Catalysed by 3-keto-5-aminohexanoate cleavage enzyme: G5V58_19600.
L-3-Aminobutyryl-CoA <=> Crotonoyl-CoA. L-3-Aminobutyryl-CoA <=> Crotonoyl-CoA + Ammonia (R03030, EC 4.3.1.14). Catalysed by 3-aminobutyryl-CoA ammonia-lyase: G5V58_11095.
D-Proline <=> 1-Pyrroline-2-carboxylate. D-Proline + Oxygen <=> 1-Pyrroline-2-carboxylate + Hydrogen peroxide (R02894, EC 1.4.3.3). Catalysed by D-amino-acid oxidase: G5V58_14495.
D-Lysine <=> (2R,5S)-2,5-Diaminohexanoate (R02852, EC 5.4.3.3). Catalysed by beta-lysine 5,6-aminomutase alpha subunit: G5V58_11085; beta-lysine 5,6-aminomutase beta subunit: G5V58_11090.
L-Serine <=> L-Cysteine. L-Serine + Hydrogen sulfide <=> L-Cysteine + H2O (R00891, EC 4.2.1.22). Catalysed by cystathionine beta-synthase: G5V58_17705.
L-Serine <=> 5,10-Methylenetetrahydromethanopterin. L-Serine + 5,6,7,8-Tetrahydromethanopterin <=> 5,10-Methylenetetrahydromethanopterin + Glycine + H2O (R09099, EC 2.1.2.1). Catalysed by glycine hydroxymethyltransferase: G5V58_13010.
Chitobiose <=> N-Acetyl-D-glucosamine. Chitobiose + H2O <=> 2 N-Acetyl-D-glucosamine (R00022, EC 3.2.1.52). Catalysed by beta-N-acetylhexosaminidase: G5V58_23940.
Uroporphyrinogen I <=> Coproporphyrinogen I. Uroporphyrinogen I <=> Coproporphyrinogen I + 4 CO2 (R04972, EC 4.1.1.37). Catalysed by uroporphyrinogen decarboxylase: hemE.
Protoporphyrin <=> Magnesium protoporphyrin. ATP + Protoporphyrin + Magnesium cation + H2O <=> ADP + Orthophosphate + Magnesium protoporphyrin + 2 H+ (R03877, EC 6.6.1.1). Catalysed by magnesium chelatase subunit D: G5V58_13440; magnesium chelatase subunit I: G5V58_17660.
Heme <=> Heme O. Heme + H2O + trans,trans-Farnesyl diphosphate <=> Heme O + Diphosphate (R07411, EC 2.5.1.141). Catalysed by heme o synthase: G5V58_10285.
Heme O <=> Heme A. Heme O + H2O + 2 Acceptor <=> Heme A + 2 Reduced acceptor (R07412, EC 1.17.99.9). Catalysed by heme a synthase: G5V58_10330.
Heme <=> Biliverdin. Heme + 6 Reduced ferredoxin + 3 Oxygen + 6 H+ <=> Biliverdin + Fe2+ + CO + 6 Oxidized ferredoxin + 3 H2O (R11579, EC 1.14.15.20). Catalysed by heme oxygenase (biliverdin-producing, ferredoxin): G5V58_05160.
Hydroxyproline <=> L-1-Pyrroline-3-hydroxy-5-carboxylate. Hydroxyproline + NAD+ <=> L-1-Pyrroline-3-hydroxy-5-carboxylate + NADH + H+ (R03291, EC 1.5.1.2). Catalysed by pyrroline-5-carboxylate reductase: G5V58_10010, proC.
Hydroxyproline <=> L-1-Pyrroline-3-hydroxy-5-carboxylate. Hydroxyproline + NADP+ <=> L-1-Pyrroline-3-hydroxy-5-carboxylate + NADPH + H+ (R03293, EC 1.5.1.2). Catalysed by pyrroline-5-carboxylate reductase: G5V58_10010, proC.
alpha-D-Ribose 1-phosphate <=> D-Ribose 5-phosphate (R01057, EC 5.4.2.2). Catalysed by phosphoglucomutase: G5V58_24040.
UMP <=> Uridine. UMP + H2O <=> Uridine + Orthophosphate (R00963, EC 3.1.3.5). Catalysed by 5'-nucleotidase: G5V58_11485, G5V58_13205; 5'-nucleotidase: G5V58_08500.
UMP <=> Uracil. UMP + Diphosphate <=> Uracil + 5-Phospho-alpha-D-ribose 1-diphosphate (R00966, EC 2.4.2.9). Catalysed by uracil phosphoribosyltransferase: upp (G5V58_21370); pyrimidine operon attenuation protein / uracil phosphoribosyltransferase: pyrR (G5V58_12555).
UMP <=> Uridine. UTP + Uridine <=> UDP + UMP (R00967). Catalysed by uridine kinase: G5V58_16210.
UMP <=> Uridine. GTP + Uridine <=> GDP + UMP (R00968, EC 2.7.1.48). Catalysed by uridine kinase: G5V58_16210.
UMP <=> Uridine. ITP + Uridine <=> IDP + UMP (R00970). Catalysed by uridine kinase: G5V58_16210.
UMP <=> Uridine. dGTP + Uridine <=> dGDP + UMP (R01880). Catalysed by uridine kinase: G5V58_16210.
UMP <=> Uridine. dTTP + Uridine <=> dTDP + UMP (R02097). Catalysed by uridine kinase: G5V58_16210.
UMP <=> Uridine. dCTP + Uridine <=> dCDP + UMP (R02327). Catalysed by uridine kinase: G5V58_16210.
UMP <=> Uridine. dUTP + Uridine <=> dUDP + UMP (R02332). Catalysed by uridine kinase: G5V58_16210.
Thiamin diphosphate <=> Thiamin monophosphate. Thiamin diphosphate + H2O <=> Thiamin monophosphate + Orthophosphate (R00615, EC 3.6.1.-). Catalysed by ribosome biogenesis GTPase / thiamine phosphate phosphatase: rsgA.
Thiamin diphosphate <=> Thiamin triphosphate. Thiamin diphosphate + ADP <=> Thiamin triphosphate + AMP (R11319, EC 2.7.4.3). Catalysed by adenylate kinase: G5V58_02160.
1-Phosphatidyl-D-myo-inositol <=> Inositol 1-phosphate. 1-Phosphatidyl-D-myo-inositol + H2O <=> Inositol 1-phosphate + 1,2-Diacyl-sn-glycerol (R03332, EC 3.1.4.3). Catalysed by phospholipase C: G5V58_02445.
Inositol 1-phosphate <=> myo-Inositol. Inositol 1-phosphate + H2O <=> myo-Inositol + Orthophosphate (R01185, EC 3.1.3.25). Catalysed by myo-inositol-1(or 4)-monophosphatase: G5V58_08890.
myo-Inositol <=> 2,4,6/3,5-Pentahydroxycyclohexanone. myo-Inositol + NAD+ <=> 2,4,6/3,5-Pentahydroxycyclohexanone + NADH + H+ (R01183, EC 1.1.1.18). Catalysed by myo-inositol 2-dehydrogenase / D-chiro-inositol 1-dehydrogenase: G5V58_11640, G5V58_11930.
Menaquinone <=> Menaquinol. Menaquinone + H+ + NADH <=> Menaquinol + NAD+ (R02964, EC 1.6.5.2). Catalysed by NAD(P)H dehydrogenase (quinone): G5V58_03185; NAD(P)H dehydrogenase (quinone): wrbA (G5V58_05165); NAD(P)H dehydrogenase (quinone): G5V58_00330, G5V58_15325, G5V58_25225.
4-Hydroxybenzoate <=> 4-Hydroxybenzaldehyde. 4-Hydroxybenzaldehyde + NAD+ + H2O <=> 4-Hydroxybenzoate + NADH + H+ (R01293, EC 1.2.1.28). Catalysed by benzaldehyde dehydrogenase (NAD): G5V58_13920.
4-Hydroxybenzoate <=> 3,4-Dihydroxybenzoate. 4-Hydroxybenzoate + Oxygen + NADPH + H+ <=> 3,4-Dihydroxybenzoate + NADP+ + H2O (R01298, EC 1.14.13.2). Catalysed by p-hydroxybenzoate 3-monooxygenase: G5V58_11605.
2-Polyprenyl-6-methoxy-1,4-benzoquinone <=> 2-Polyprenyl-3-methyl-6-methoxy-1,4-benzoquinone. 2-Polyprenyl-6-methoxy-1,4-benzoquinone + S-Adenosyl-L-methionine <=> 2-Polyprenyl-3-methyl-6-methoxy-1,4-benzoquinone + S-Adenosyl-L-homocysteine (R08774). Catalysed by demethylmenaquinone methyltransferase / 2-methoxy-6-polyprenyl-1,4-benzoquinol methylase: G5V58_25305.
Links Ubiquinol and Ubiquinone. 2 Ubiquinol + Oxygen + 4 H+ <=> 2 Ubiquinone + 2 H2O + 4 H+ (R11325, EC 7.1.1.7). Catalysed by cytochrome bd ubiquinol oxidase subunit I: G5V58_05285; cytochrome bd ubiquinol oxidase subunit II: cydB (G5V58_05290).
meso-2,6-Diaminoheptanedioate <=> UDP-N-acetylmuramoyl-L-alanyl-gamma-D-glutamyl-meso-2,6-diaminopimelate. ATP + UDP-N-acetylmuramoyl-L-alanyl-D-glutamate + meso-2,6-Diaminoheptanedioate <=> ADP + Orthophosphate + UDP-N-acetylmuramoyl-L-alanyl-gamma-D-glutamyl-meso-2,6-diaminopimelate (R02788, EC 6.3.2.13). Catalysed by UDP-N-acetylmuramoyl-L-alanyl-D-glutamate--2,6-diaminopimelate ligase: G5V58_07170.
